Pathway: Exopolysaccharide biosynthesis - Bradyrhizobium sp. BF49
KEGG pathway brad00543
Organism: Bradyrhizobium sp. BF49 (Prokaryotes > Bacteria > Alphaproteobacteria > Bradyrhizobium)
Genes are placed on KEGG's reference pathway by orthology. The organism may not use every step.
Class: Metabolism > Glycan biosynthesis and metabolism

Genes:
  BF49_5674: Glycosyltransferase EC 241 [K03208]
  BF49_5722: Glycosyltransferase EC 241 [K03208]
  BF49_0471: Probable polybetaDmannuronate Oacetylase EC 231 [K19294]
  BF49_2460: Probable polybetaDmannuronate Oacetylase EC 231 [K19294]
  BF49_5076: Probable polybetaDmannuronate Oacetylase EC 231 [K19294]
  BF49_5644: Probable polybetaDmannuronate Oacetylase EC 231 [K19294]
  BF49_2462: Alginate biosynthesis protein AlgX [K19295]
  BF49_2494: Serine acetyltransferase EC 23130 [K00640; EC 2.3.1.30]
  BF49_4376: Serine acetyltransferase EC 23130 [K00640; EC 2.3.1.30]
  BF49_6065: Serine acetyltransferase EC 23130 [K00640; EC 2.3.1.30]
  BF49_2444: GumL protein [K13665]
